Tyrosine, Tryptophan, and Phenylalanine Metabolism in Emergencia timonensis SN18
Subsystem of EMBL GEMs Emergencia timonensis SN18, a genome-scale metabolic model of Emergencia timonensis SN18. It holds 17 reactions and 28 genes.
The model file names no subsystems; reactions are grouped by the subsystem or pathway that their identifiers have in BiGG, VMH, KEGG or MetaCyc, so a group may be only a fragment of its pathway.

1. 3-deoxy-D-arabino-heptulosonate 7-phosphate synthetase (DDPA), EC 2.5.1.54
   D-Erythrose 4-phosphate + H2O + Phosphoenolpyruvate => 2-Dehydro-3-deoxy-D-arabino-heptonate 7-phosphate + Phosphate  (cytosol)
   Genes: aroF or aroF

2. 3-dehydroquinate synthase (DHQS), EC 4.2.3.4
   2-Dehydro-3-deoxy-D-arabino-heptonate 7-phosphate => 3-Dehydroquinate + Phosphate  (cytosol)
   Genes: aroB or aroB

3. 3-dehydroquinate dehydratase, irreversible (DHQTi), EC 4.2.1.10
   3-Dehydroquinate => 3-Dehydroshikimate + H2O  (cytosol)
   Genes: aroQ

4. Shikimate dehydrogenase (SHK3Dr), EC 1.1.1.282
   3-Dehydroshikimate + H+ + NADPH <=> NADP+ + Shikimate  (cytosol)
   Genes: BN6539_RS12960

5. Shikimate kinase (SHKK), EC 2.7.1.71
   ATP + Shikimate => ADP + H+ + Shikimate 5-phosphate  (cytosol)
   Genes: BN6539_RS06880

6. 3-phosphoshikimate 1-carboxyvinyltransferase (PSCVT), EC 2.5.1.19
   Phosphoenolpyruvate + Shikimate 5-phosphate <=> 5-O-(1-Carboxyvinyl)-3-phosphoshikimate + Phosphate  (cytosol)
   Genes: aroA

7. Chorismate synthase (CHORS), EC 4.2.3.5
   5-O-(1-Carboxyvinyl)-3-phosphoshikimate => Chorismate + Phosphate  (cytosol)
   Genes: BN6539_RS12950

8. Chorismate mutase (CHORM), EC 5.4.99.5
   Chorismate => Prephenate  (cytosol)
   Genes: aroF or BN6539_RS12955

9. Prephenate dehydrogenase (PPND), EC 1.3.1.12
   NAD+ + Prephenate => 3-(4-Hydroxyphenyl)pyruvate + CO2 + NADH  (cytosol)
   Genes: BN6539_RS12935

10. Indolepyruvate ferredoxin oxidoreductase (hydroxyphenylpyvurate) (IOR3b)
   3-(4-Hydroxyphenyl)pyruvate + CoA + Ferredoxin (oxidized form 4:2) <=> CO2 + H+ + 4 Hydroxyphenylacetyl CoA C29H42N7O18P3S + Ferredoxin (reduced form 4:2)  (cytosol)
   Genes: (iorA and WP_067543322.1) or (BN6539_RS06545 and vorB and BN6539_RS06555 and BN6539_RS06560)

11. Indolepyruvate ferredoxin oxidoreductase (phenylpyvurate) (IOR2b)
   CoA + Phenylpyruvate + Ferredoxin (oxidized form 4:2) <=> CO2 + H+ + Phenylacetyl-CoA + Ferredoxin (reduced form 4:2)  (cytosol)
   Genes: (iorA and WP_067543322.1) or (BN6539_RS06545 and vorB and BN6539_RS06555 and BN6539_RS06560)

12. Indolepyruvate ferredoxin oxidoreductase (IORb)
   CoA + Indolepyruvate + Ferredoxin (oxidized form 4:2) <=> CO2 + H+ + Ferredoxin (reduced form 4:2) + S-2-(indol-3-yl)acetyl-CoA  (cytosol)
   Genes: (iorA and WP_067543322.1) or (BN6539_RS06545 and vorB and BN6539_RS06555 and BN6539_RS06560)

13. Tyrosine transaminase (TYRTA), EC 2.6.1.1, 2.6.1.5, 2.6.1.57
   2-Oxoglutarate + L-Tyrosine <=> 3-(4-Hydroxyphenyl)pyruvate + L-Glutamate  (cytosol)
   Genes: BN6539_RS02345 or BN6539_RS08810 or BN6539_RS12510 or BN6539_RS12550 or BN6539_RS16430 or hisH or WP_082907296.1 or BN6539_RS13885 or WP_082907693.1

14. Phenylalanine transaminase (PHETA1), EC 2.6.1.9
   2-Oxoglutarate + L-Phenylalanine <=> L-Glutamate + Phenylpyruvate  (cytosol)
   Genes: BN6539_RS02345 or BN6539_RS08600 or BN6539_RS08810 or BN6539_RS12510 or BN6539_RS12550 or BN6539_RS16430 or hisH or WP_082907296.1 or WP_082907377.1 or BN6539_RS13885 or WP_082907693.1

15. Prephenate dehydratase (PPNDH), EC 4.2.1.91
   H+ + Prephenate => CO2 + H2O + Phenylpyruvate  (cytosol)
   Genes: BN6539_RS12955

16. Tryptophanase (L-tryptophan) (TRPAS2), EC 4.1.99.1
   H2O + L-Tryptophan <=> Indole + Ammonium + Pyruvate  (cytosol)

17. Tryptophan synthase (indole) (TRPS2), EC 4.2.1.20
   Indole + L-Serine => H2O + L-Tryptophan  (cytosol)
   Genes: ortB or BN6539_RS13530